Transport, Outer Membrane in an organism or community that the file does not name
Subsystem of SRR9220541.asm1 (Gibbons-Lab/2021_microbiome_course_data), a genome-scale metabolic model of an organism or community that the file does not name. It holds 86 reactions and 27 genes.
The model file names no subsystems; reactions are grouped by the subsystem or pathway that their identifiers have in BiGG, VMH, KEGG or MetaCyc, so a group may be only a fragment of its pathway.

- 1,4-alpha-D-glucan [extracellular space] => 1,4-alpha-D-glucan [periplasm]. 1,4-alpha-D-glucan transport via diffusion (extracellular to periplasm) irreversible (EC 2.4.1.161), encoded by k141_286_12.
- 2,5-diketo-D-gluconate [extracellular space] <=> 2,5-diketo-D-gluconate [periplasm]. 2 5 diketo D gluconate transport via diffusion  extracellular to periplasm, no gene assigned.
- 3-Methylbutanoic acid [extracellular space] <=> 3-Methylbutanoic acid [periplasm]. 3-methylbutanoic acid transport via diffusion (extracellular to periplasm), no gene assigned.
- 3-Oxoadipate [extracellular space] <=> 3-Oxoadipate [periplasm]. 3OXOADPt LPAREN ex RPAREN, no gene assigned.
- 4-aminobenzoyl-glutamate [extracellular space] <=> 4-aminobenzoyl-glutamate [periplasm]. P-aminobenzoyl glutamate transport via diffusion (extracellular to periplasm), encoded by k141_138_25 or k141_164_1 or k141_18_21 or k141_252_20.
- 6 acetylthiohexanoic acid [extracellular space] => 6 acetylthiohexanoic acid [periplasm]. 6 acetylthiohexanoic acid transport via diffusion  extracellular to periplasm, no gene assigned.
- N-Acetylneuraminate [extracellular space] <=> N-Acetylneuraminate [periplasm]. N-acetylneuraminate transport via diffusion (extracellular to periplasm), encoded by k141_138_25 or k141_18_21 or k141_198_17.
- Adenosine [extracellular space] <=> Adenosine [periplasm]. Adenosine transport via diffusion (extracellular to periplasm), encoded by k141_263_2.
- (2R,4S)-2-methyl-2,3,3,4-tetrahydroxytetrahydrofuran [extracellular space] <=> (2R,4S)-2-methyl-2,3,3,4-tetrahydroxytetrahydrofuran [periplasm]. Ai2 transport, outer membrane, encoded by k141_138_25 or k141_164_1 or k141_18_21 or k141_252_20.
- L alaninylhistidine [extracellular space] <=> L alaninylhistidine [periplasm]. L Alaninylhistidine transport via diffusion  extracellular to periplasm, no gene assigned.
- L alaninylleucine [extracellular space] <=> L alaninylleucine [periplasm]. L Alaninylleucine transport via diffusion  extracellular to periplasm, no gene assigned.
- L alaninylthreonine [extracellular space] <=> L alaninylthreonine [periplasm]. L Alaninylthreonine transport via diffusion  extracellular to periplasm, no gene assigned.
- L alaninyltryptophan [extracellular space] <=> L alaninyltryptophan [periplasm]. L Alaninyltryptophan transport via diffusion  extracellular to periplasm, no gene assigned.
- Ampicillin [extracellular space] <=> Ampicillin [periplasm]. Ampicilin transport  extracellular, no gene assigned.
- Arsenate [extracellular space] <=> Arsenate [periplasm]. Arsenate transporter (extracellular to periplasm), no gene assigned.
- Benzoate [extracellular space] <=> Benzoate [periplasm]. Benzoate transport via diffusion (extracellular to periplasm), no gene assigned.
- L-Carnosine [extracellular space] <=> L-Carnosine [periplasm]. L Carnosine transport via diffusion  extracellular to periplasm, no gene assigned.
- Chloramphenicol [periplasm] + H+ [periplasm] => Chloramphenicol [extracellular space] + H+ [cytosol]. Chloramphenicol transport via TolC system, encoded by (k141_128_28 and k141_128_29 and k141_128_30) or (k141_167_11 and k141_96_2 and k141_99_41) or (k141_187_10 and k141_96_1 and k141_96_2) or (k141_96_1 and k141_96_2 and k141_99_41).
- Carbon monoxide [extracellular space] <=> Carbon monoxide [periplasm]. Co transport via diffusion (extracellular to periplasm), spontaneous (no gene).
- Coprogen [extracellular space] + H+ [periplasm] => Coprogen [periplasm] + H+ [cytosol]. Coprogen transport via ton system (extracellular), encoded by (k141_159_18 and k141_159_19 and k141_175_8) or (k141_159_18 and k141_159_19 and k141_175_8 and k141_266_43).
- Creatine cytosol [extracellular space] <=> Creatine cytosol [periplasm]. Creatine transport via diffusion  extracellular to periplasm, no gene assigned.
- Copper [extracellular space] + H+ [periplasm] => Copper [periplasm] + H+ [cytosol]. Cupper transport via ton system  extracellular, encoded by k141_159_18 and k141_159_19.
- Deoxyadenosine [extracellular space] <=> Deoxyadenosine [periplasm]. Deoxyadenosine transport via diffusion (extracellular to periplasm), encoded by k141_263_2.
- Deoxycytidine [extracellular space] <=> Deoxycytidine [periplasm]. Deoxycytidine transport via diffusion (extracellular to periplasm), encoded by k141_263_2.
- Dodecanoate (n-C12:0) [extracellular space] => Dodecanoate (n-C12:0) [periplasm]. Fatty acid (dodecanoate) transport via facilitated irreversible diffusion (extracellular to periplasm), encoded by k141_138_160.
- D-Ornithine [extracellular space] <=> D-Ornithine [periplasm]. D ornithine transport via diffusion  extracellular to periplasm, no gene assigned.
- Doxorubicin [periplasm] + H+ [periplasm] => Doxorubicin [extracellular space] + H+ [cytosol]. Doxorubicin transport via TolC system, encoded by (k141_167_11 and k141_96_2 and k141_99_41) or (k141_96_1 and k141_96_2 and k141_99_41).
- Deoxyuridine [extracellular space] <=> Deoxyuridine [periplasm]. Deoxyuridine transport via diffusion (extracellular to periplasm), encoded by k141_263_2.
- D Valine [extracellular space] <=> D Valine [periplasm]. D valine transport via diffusion  extracellular to periplasm, no gene assigned.
- FAD [periplasm] <=> FAD [extracellular space]. FAD transport, outer membrane, encoded by k141_138_25 or k141_164_1 or k141_18_21 or k141_252_20.
- Fe(III)dicitrate [extracellular space] + H+ [periplasm] => Fe(III)dicitrate [periplasm] + H+ [cytosol]. Ferric-dicitrate transport via ton system (extracellular), encoded by (k141_125_3 and k141_159_18 and k141_159_19) or (k141_125_3 and k141_159_18 and k141_159_19 and k141_175_8) or (k141_159_18 and k141_159_19 and k141_175_8 and k141_23_73).
- Ferric 2,3-dihydroxybenzoylserine [extracellular space] + H+ [periplasm] => Ferric 2,3-dihydroxybenzoylserine [periplasm] + H+ [cytosol]. Ferric 2,3-dihydroxybenzoylserine transport via ton system (extracellular), encoded by (k141_159_18 and k141_159_19 and k141_175_8) or (k141_159_18 and k141_159_19 and k141_175_8 and k141_244_22) or (k141_159_18 and k141_159_19 and k141_175_8 and k141_261_77).
- Fe(III)hydroxamate [extracellular space] + H+ [periplasm] => Fe(III)hydroxamate [periplasm] + H+ [cytosol]. Fe(III)hydroxamine transport via ton system (extracellular), encoded by (k141_159_18 and k141_159_19 and k141_175_8) or (k141_159_18 and k141_159_19 and k141_175_8 and k141_40_17).
- Fe-enterobactin [extracellular space] + H+ [periplasm] => Fe-enterobactin [periplasm] + H+ [cytosol]. Fe-enterobactin transport via ton system (extracellular), encoded by (k141_159_18 and k141_159_19 and k141_175_8) or (k141_159_18 and k141_159_19 and k141_249_45) or (k141_159_18 and k141_159_19 and k141_175_8 and k141_249_45).
- Generic ferrioxamine-Fe-III [extracellular space] + H+ [periplasm] => Generic ferrioxamine-Fe-III [periplasm] + H+ [cytosol]. Ferroxamine transport via ton system (extracellular), encoded by (k141_159_18 and k141_159_19 and k141_175_8) or (k141_159_18 and k141_159_19 and k141_40_17) or (k141_159_18 and k141_159_19 and k141_175_8 and k141_40_17).
- FMN C17H19N4O9P [periplasm] <=> FMN C17H19N4O9P [extracellular space]. FMN transport, outer membrane, encoded by k141_138_25 or k141_164_1 or k141_18_21 or k141_252_20.
- Fusidic acid [periplasm] + H+ [periplasm] => Fusidic acid [extracellular space] + H+ [cytosol]. Fusidic acid transport via TolC system, encoded by (k141_167_11 and k141_96_2 and k141_99_41) or (k141_96_1 and k141_96_2 and k141_99_41).
- L glycinylglutamine [extracellular space] <=> L glycinylglutamine [periplasm]. L Glycinylglutamine transport via diffusion  extracellular to periplasm, no gene assigned.
- L glycinylglutamate [extracellular space] <=> L glycinylglutamate [periplasm]. L Histidinylglycine transport via diffusion  extracellular to periplasm, no gene assigned.
- Glycylglycine [extracellular space] <=> Glycylglycine [periplasm]. L Glycinylglycine transport via diffusion  extracellular to periplasm, no gene assigned.
- L Glycinylmethionine [extracellular space] <=> L Glycinylmethionine [periplasm]. L Glycinylmethionine transport via diffusion  extracellular to periplasm, no gene assigned.
- Glycylphenylalanine [extracellular space] <=> Glycylphenylalanine [periplasm]. L GlyPhe transport via diffusion  extracellular to periplasm, no gene assigned.
- L glycinylserine [extracellular space] <=> L glycinylserine [periplasm]. L Glycinylserine transport via diffusion  extracellular to periplasm, no gene assigned.
- Guanine [extracellular space] <=> Guanine [periplasm]. Guanine transport via diffusion (extracellular to periplasm), encoded by k141_263_2.
- 3 Hydroxy 4 acetylthiobutanoic acid [periplasm] <=> 3 Hydroxy 4 acetylthiobutanoic acid [extracellular space]. S 3 Hydroxyacetylthio acid transport diffusion C40  extracellularperiplasm, no gene assigned.
- Hexadecanoate (n-C16:0) [extracellular space] => Hexadecanoate (n-C16:0) [periplasm]. Hexadecanoate transport via facilitated irreversible diffusion (extracellular to periplasm), encoded by k141_138_160.
- Hexadecenoate (n-C16:1) [extracellular space] => Hexadecenoate (n-C16:1) [periplasm]. Hexadecenoate transport via facilitated irreversible diffusion (extracellular to periplasm), encoded by k141_138_160.
- L histidinylglycine [extracellular space] <=> L histidinylglycine [periplasm]. L Histidinylglycine transport via diffusion  extracellular to periplasm, no gene assigned.
- L histidinylhistidine [extracellular space] <=> L histidinylhistidine [periplasm]. L Histidinylhistidine transport via diffusion  extracellular to periplasm, no gene assigned.
- 4-Hydroxyphenylacetate [extracellular space] <=> 4-Hydroxyphenylacetate [periplasm]. 4-hydroxyphenylacetate transport via diffusion (extracellular to periplasm), encoded by k141_138_25 or k141_164_1 or k141_18_21 or k141_252_20.
- Heptanoate [extracellular space] => Heptanoate [periplasm]. Heptanoate transport via diffusion  extracellular to periplasm, no gene assigned.
- Inosine [extracellular space] <=> Inosine [periplasm]. Inosine transport via diffusion (extracellular to periplasm), encoded by k141_263_2.
- Leucylleucine [extracellular space] <=> Leucylleucine [periplasm]. Leucylleucine transport via diffusion  extracellular to periplasm, no gene assigned.
- Linoleic acid (all cis C18:2) n-6 [extracellular space] => Linoleic acid (all cis C18:2) n-6 [periplasm]. Linoleic acid  n C182  transport periplasm, no gene assigned.
- Maltohexaose [extracellular space] => Maltohexaose [periplasm]. Maltohexaose transport via diffusion (extracellular to periplasm) irreversible, encoded by k141_286_12.
- Maltopentaose [extracellular space] => Maltopentaose [periplasm]. MaltopentaoseMaltotriose transport via diffusion (extracellular to periplasm) irreversible, encoded by k141_286_12.
- Maltotriose [extracellular space] => Maltotriose [periplasm]. Maltotriose transport via diffusion (extracellular to periplasm) irreversible, encoded by k141_286_12.
- Maltotetraose [extracellular space] => Maltotetraose [periplasm]. MaltotetraoseMaltotriose transport via diffusion (extracellular to periplasm) irreversible, encoded by k141_286_12.
- Maltose [extracellular space] => Maltose [periplasm]. MaltoseMaltotriose transport via diffusion (extracellular to periplasm) irreversible, encoded by k141_286_12.
- 1-O-methyl-Beta-D-glucuronate [extracellular space] <=> 1-O-methyl-Beta-D-glucuronate [periplasm]. 1-O-methyl-Beta-D-glucuronate via diffusion (extracellular), encoded by k141_138_25 or k141_164_1 or k141_18_21 or k141_252_20.
- Myo-Inositol hexakisphosphate [extracellular space] => Myo-Inositol hexakisphosphate [periplasm]. Myo-inositol phosphate transport via diffusion (extracellular to periplasm), no gene assigned.
- M-Xylene [extracellular space] <=> M-Xylene [periplasm]. M xylene  outer membrane porin transport, no gene assigned.
- Nonanoate [extracellular space] => Nonanoate [periplasm]. Nonanoate transport via diffusion  extracellular to periplasm, no gene assigned.
- Octadecanoate (n-C18:0) [extracellular space] => Octadecanoate (n-C18:0) [periplasm]. Octadecanoate transport via facilitated irreversible diffusion (extracellular to periplasm), encoded by k141_138_160.
- Octadecenoate (n-C18:1) [extracellular space] => Octadecenoate (n-C18:1) [periplasm]. Octadecenoate (n-C18:1) transport via facilitated irreversible diffusion (extracellular to periplasm), encoded by k141_138_160.
- Pentanesulfonate [extracellular space] <=> Pentanesulfonate [periplasm]. Pentasulfonate transport via diffusion  extracellular to periplasm, no gene assigned.
- 10 Phenyldecanoic acid [extracellular space] => 10 Phenyldecanoic acid [periplasm]. 1  Phenyldecanoic acid transport via diffusion  extracellular to periplasm, no gene assigned.
- 7 Phenylheptanoic acid [extracellular space] => 7 Phenylheptanoic acid [periplasm]. 7 Phenylheptanoic acid transport via diffusion  extracellular to periplasm, no gene assigned.
- 6 Phenylhexanoic acid [extracellular space] => 6 Phenylhexanoic acid [periplasm]. 6 Phenylhexanoic transport via diffusion  extracellular to periplasm, no gene assigned.
- H+ [periplasm] + Protoheme [extracellular space] => H+ [cytosol] + Protoheme [periplasm]. Heme ton dependend transport system  extracellular to periplasm, encoded by k141_159_18 and k141_159_19 and k141_172_5.
- 9 Phenylnonanoic acid [extracellular space] => 9 Phenylnonanoic acid [periplasm]. 9 Phenylnonanoic acid transport via diffusion  extracellular to periplasm, no gene assigned.
- 8 Phenyloctanoic acid [extracellular space] => 8 Phenyloctanoic acid [periplasm]. 8 Phenyloctanoic acid transport via diffusion  extracellular to periplasm, no gene assigned.
- 5 phenylvaleric acid [extracellular space] => 5 phenylvaleric acid [periplasm]. 5 Phenylvaleric acid transport via diffusion  extracellular to periplasm, no gene assigned.
- Pentanoate [extracellular space] <=> Pentanoate [periplasm]. Pentanoate transport via diffusion (extracellular to periplasm), no gene assigned.
- Petroselaidic acid [extracellular space] => Petroselaidic acid [periplasm]. 6E  Octadec 6 enoic acid transport via facilitated irreversible diffusion  extracellular to periplasm, no gene assigned.
- P-methyltoluene [extracellular space] <=> P-methyltoluene [periplasm]. P xylene  outer membrane porin transport, no gene assigned.
- H+ [periplasm] + Salmochelin-S4-Fe-III [extracellular space] => H+ [cytosol] + Salmochelin-S4-Fe-III [periplasm]. Salmochelin S4 Fe III transport via ton system extracellular, encoded by (k141_159_18 and k141_159_19 and k141_175_8 and k141_244_22) or (k141_159_18 and k141_159_19 and k141_175_8 and k141_249_45).
- H+ [periplasm] + Siroheme [extracellular space] => H+ [cytosol] + Siroheme [periplasm]. Siroheme ton dependend transport system  extracellular to periplasm, encoded by k141_159_18 and k141_159_19 and k141_172_5.
- 2 4 6 Trinitrotoluene [extracellular space] => 2 4 6 Trinitrotoluene [periplasm]. Trinitrotoluene transport via diffusion  extracellular to periplasm  irreversible, no gene assigned.
- Tetradecanoate (n-C14:0) [extracellular space] => Tetradecanoate (n-C14:0) [periplasm]. Tetradecanoate transport via facilitated irreversible diffusion (extracellular to periplasm), encoded by k141_138_160.
- Tetradecenoate (n-C14:1) [extracellular space] => Tetradecenoate (n-C14:1) [periplasm]. Tetradecenoate transport via facilitated irreversible diffusion (extracellular to periplasm), encoded by k141_138_160.
- H+ [periplasm] + Tetracycline [periplasm] => H+ [cytosol] + Tetracycline [extracellular space]. Tetracycline transport via TolC system, encoded by (k141_128_28 and k141_128_29 and k141_128_30) or (k141_167_11 and k141_96_2 and k141_99_41) or (k141_187_10 and k141_96_1 and k141_96_2) or (k141_96_1 and k141_96_2 and k141_99_41).
- Uridine [extracellular space] <=> Uridine [periplasm]. Uridine transport via diffusion (extracellular to periplasm), encoded by k141_263_2.
- Vaccenic acid [extracellular space] => Vaccenic acid [periplasm]. Vacenic acid  transport via  extracellular to periplasm, no gene assigned.
- Novobiocin [extracellular space] <=> Novobiocin [periplasm]. Novobiocin transport via diffusion (extracellular to periplasm), spontaneous (no gene).
- H+ [periplasm] + Novobiocin [periplasm] => H+ [cytosol] + Novobiocin [extracellular space]. Novobiocin transport via TolC system, encoded by (k141_167_11 and k141_96_2 and k141_99_41) or (k141_96_1 and k141_96_2 and k141_99_41).